One subsystem of Lactobacillus reuteri strain 114g (Tjmoutinho/Lactobacillus), a genome-scale metabolic model of Limosilactobacillus reuteri: 6 reactions and 3 genes.
The model file names no subsystems; reactions are grouped by the subsystem or pathway that their identifiers have in BiGG, VMH, KEGG or MetaCyc, so a group may be only a fragment of its pathway.

1. (2S,3S)-3-hydroxy-2-methylbutanoyl-CoA:NAD+ oxidoreductase, EC 1.1.1.178, 1.1.1.35
   NAD + 2-methyl-3-hydroxy-butyryl-CoA <=> NADH + H+ + 2-Methylacetoacetyl-CoA  (cytosol)
   Genes: 1598_._326_._peg_._270 or 1598_._326_._peg_._270

2. acetyl-CoA:propanoyl-CoA 2-C-acetyltransferase, EC 2.3.1.16, 2.3.1.9
   Acetyl-CoA + Propionyl-CoA <=> CoA + 2-Methylacetoacetyl-CoA  (cytosol)
   Genes: 1598_._326_._peg_._386

3. (2S)-alpha-Leucine 2,3-aminomutase, EC 5.4.3.7
   L-Leucine <=> L-beta-Leucine  (cytosol)
   Genes: 1598_._326_._peg_._1663

4. (2S,3S)-3-Hydroxy-2-methylbutanoyl-CoA hydro-liase, EC 4.2.1.17
   2-methyl-3-hydroxy-butyryl-CoA => H2O + Tiglyl-CoA  (cytosol)

5. (S)-3-Hydroxy-3-methylglutaryl-CoA hydro-lyase (trans-3-methylglutaconyl-CoA-forming), EC 4.2.1.18
   HMG-CoA => H2O + 3-Methylglutaconyl-CoA  (cytosol)

6. 3-Methylcrotonoyl-CoA:carbon-dioxide ligase (ADP-forming), EC 6.4.1.4
   ADP + Phosphate + H+ + 3-Methylglutaconyl-CoA => ATP + H2CO3 + Dimethylacryloyl-CoA  (cytosol)

Genes: 1598_._326_._peg_._270, 1598_._326_._peg_._1663, 1598_._326_._peg_._386

Subsystem: Valine, leucine and isoleucine degradation